One subsystem of Path2Models BMID000000141710, a genome-scale metabolic model of Burkholderia phymatum (strain DSM 17167 / STM815): 26 reactions and 74 genes.
The model assigns no subsystems; reactions are grouped by the KEGG pathway of their KEGG reaction, so a group may be only a fragment of its pathway. Arrows are two-way because the pipeline did not curate directions.

1. oxalosuccinate carboxy-lyase (2-oxoglutarate-forming), EC 1.1.1.41, 1.1.1.42, 4.1.1.-
   H(+) + oxalatosuccinate(3-) ⇌ CO(2) + 2-oxoglutarate  (intracellular)
   Genes: Bphy_0565 or Bphy_5456 or MetaCyc_GI4Z_571_MONOMER or MetaCyc_GI4Z_5534_MONOMER

2. R00621, EC 1.2.4.2
   2 H(+) + 2-oxoglutarate + Thiamine diphosphate ⇌ CO(2) + 3-Carboxy-1-hydroxypropyl-ThPP  (intracellular)
   Genes: Bphy_1721 or Bphy_6318 or Bphy_1468 or Bphy_1719 or Bphy_1720 or Bphy_5354

3. R03316, EC 1.2.4.2
   [Dihydrolipoyllysine-residue succinyltransferase] S-succinyldihydrolipoyllysine + Thiamine diphosphate ⇌ 3-Carboxy-1-hydroxypropyl-ThPP + Enzyme N6-(lipoyl)lysine  (intracellular)
   Genes: Bphy_1721 or Bphy_6318 or Bphy_1468 or Bphy_1719 or Bphy_1720 or Bphy_5354

4. R03270, EC 1.2.4.1
   H(+) + [Dihydrolipoyllysine-residue acetyltransferase] S-acetyldihydrolipoyllysine + Thiamine diphosphate ⇌ 2-Hydroxyethyl-ThPP + Enzyme N6-(lipoyl)lysine  (intracellular)
   Genes: Bphy_1470 or Bphy_1848 or Bphy_3759 or Bphy_3760 or Bphy_6075 or Bphy_6076 or Bphy_7029 or Bphy_7030 or Bphy_7491 or Bphy_7509 or Bphy_1468 or Bphy_1469 or Bphy_1719 or Bphy_3758 or Bphy_5354 or Bphy_6077 or Bphy_7031

5. pyruvate:thiamin diphosphate acetaldehydetransferase (decarboxylating), EC 1.2.4.1, 2.2.1.6, 4.1.1.1
   H(+) + H(+) + pyruvate + Thiamine diphosphate ⇌ CO(2) + 2-Hydroxyethyl-ThPP  (intracellular)
   Genes: Bphy_1470 or Bphy_1848 or Bphy_3759 or Bphy_3760 or Bphy_6075 or Bphy_6076 or Bphy_7029 or Bphy_7030 or Bphy_7491 or Bphy_7509 or Bphy_2021 or Bphy_2022 or Bphy_2084 or Bphy_3016 or Bphy_5007 or Bphy_1468 or Bphy_1469 or Bphy_1719 or Bphy_3758 or Bphy_5354 or Bphy_6077 or Bphy_7031 or MetaCyc_GI4Z_5173_MONOMER or MetaCyc_GI4Z_6154_MONOMER or MetaCyc_GI4Z_7107_MONOMER or MetaCyc_GI4Z_3834_MONOMER or MetaCyc_GI4Z_1507_MONOMER

6. GTP:oxaloacetate carboxy-lyase (adding GTP;phosphoenolpyruvate-forming), EC 4.1.1.32
   H(+) + oxaloacetate + GTP ⇌ CO(2) + GDP(2-) + phosphoenolpyruvate  (intracellular)
   Genes: Bphy_0030 or Bphy_2180 or Bphy_5925 or MetaCyc_GI4Z_31_MONOMER

7. ITP:oxaloacetate carboxy-lyase (adding ITP; phosphoenolpyruvate-forming), EC 4.1.1.32, 4.1.1.49
   H(+) + CO(2) + phosphoenolpyruvate + IDP ⇌ ITP(3-) + oxaloacetate  (intracellular)
   Genes: Bphy_0030 or Bphy_2180 or Bphy_5925

8. Succinate:CoA ligase (IDP-forming), EC 6.2.1.4
   H(+) + phosphate + IDP + succinyl-CoA(5-) ⇌ CoA + succinate(2-) + ITP(3-)  (intracellular)
   Genes: Bphy_0443 or Bphy_0444 or Bphy_4692 or Bphy_4693

9. Succinate:CoA ligase (ADP-forming), EC 6.2.1.4, 6.2.1.5
   ADP + phosphate + succinyl-CoA(5-) ⇌ CoA + succinate(2-) + ATP  (intracellular)
   Genes: Bphy_0443 or Bphy_0444 or Bphy_4692 or Bphy_4693

10. Succinate:CoA ligase (GDP-forming), EC 6.2.1.4
   H(+) + CoA + succinate(2-) + GTP ⇌ GDP(2-) + phosphate + succinyl-CoA(5-)  (intracellular)
   Genes: Bphy_0443 or Bphy_0444 or Bphy_4692 or Bphy_4693

11. succinyl-CoA:enzyme N6-(dihydrolipoyl)lysine S-succinyltransferase, EC 2.3.1.61
   dihydrolipoylprotein + succinyl-CoA(5-) ⇌ CoA + [Dihydrolipoyllysine-residue succinyltransferase] S-succinyldihydrolipoyllysine  (intracellular)
   Genes: Bphy_1720 or Bphy_1468 or Bphy_1719 or Bphy_1721 or Bphy_5354 or Bphy_6318

12. 2-oxoglutarate:ferredoxin oxidoreductase (decarboxylating), EC 1.2.7.3
   2 H(+) + CO(2) + 2 reduced ferredoxin + succinyl-CoA(5-) ⇌ CoA + 2 oxidized ferredoxin + 2-oxoglutarate  (intracellular)
   Genes: Bphy_1468 or Bphy_1719 or Bphy_1720 or Bphy_1721 or Bphy_5354 or Bphy_6318

13. Isocitrate:NAD+ oxidoreductase (decarboxylating), EC 1.1.1.286, 1.1.1.41
   NAD(+) + isocitrate(3-) ⇌ NADH(2-) + CO(2) + 2-oxoglutarate  (intracellular)
   Genes: Bphy_0565 or Bphy_5456

14. pyruvate:ferredoxin 2-oxidoreductase (CoA-acetylating), EC 1.2.7.-, 1.2.7.1
   H(+) + CO(2) + reduced ferredoxin + acetyl-CoA(4-) ⇌ CoA + oxidized ferredoxin + pyruvate  (intracellular)
   Genes: Bphy_1468 or Bphy_1469 or Bphy_1470 or Bphy_1719 or Bphy_1848 or Bphy_3758 or Bphy_3759 or Bphy_3760 or Bphy_5354 or Bphy_6075 or Bphy_6076 or Bphy_6077 or Bphy_7029 or Bphy_7030 or Bphy_7031 or Bphy_7491 or Bphy_7509

15. Pyruvate:carbon-dioxide ligase (ADP-forming), EC 6.4.1.1
   pyruvate + ATP + bicarbonate ⇌ H(+) + oxaloacetate + ADP + phosphate  (intracellular)
   Genes: MetaCyc_GI4Z_2682_MONOMER

16. acetyl-CoA:oxaloacetate C-acetyltransferase (thioester-hydrolysing), EC 2.3.3.1, 2.3.3.3, 4.1.3.7
   H2O + acetyl-CoA(4-) + oxaloacetate ⇌ H(+) + CoA + citrate  (intracellular)
   Genes: Bphy_0550 or Bphy_4366 or Bphy_4826 or Bphy_5205 or Bphy_4357 or Bphy_4946 or MetaCyc_GI4Z_4900_MONOMER or MetaCyc_GI4Z_556_MONOMER or MetaCyc_GI4Z_4440_MONOMER or MetaCyc_GI4Z_5283_MONOMER

17. citrate hydro-lyase (cis-aconitate-forming), EC 4.2.1.3, 4.2.1.4
   H2O + cis-aconitate(3-) ⇌ citrate  (intracellular)
   Genes: Bphy_4352 or Bphy_5855 or Bphy_6708 or Bphy_6878 or MetaCyc_GI4Z_5934_MONOMER or MetaCyc_GI4Z_6956_MONOMER or MetaCyc_GI4Z_4426_MONOMER or MetaCyc_GI4Z_6786_MONOMER

18. acetyl-CoA:oxaloacetate C-acetyltransferase [(pro-S)-carboxymethyl-forming, ADP-phosphorylating], EC 2.3.3.8, 4.1.3.6
   CoA + citrate + ATP ⇌ acetyl-CoA(4-) + oxaloacetate + ADP + phosphate  (intracellular)
   Genes: Bphy_0550 or Bphy_4366 or Bphy_4826 or Bphy_5205 or Bphy_4357 or Bphy_4946

19. acetyl-CoA:enzyme N6-(dihydrolipoyl)lysine S-acetyltransferase, EC 2.3.1.12
   dihydrolipoylprotein + acetyl-CoA(4-) ⇌ CoA + [Dihydrolipoyllysine-residue acetyltransferase] S-acetyldihydrolipoyllysine  (intracellular)
   Genes: Bphy_1469 or Bphy_3758 or Bphy_6077 or Bphy_7031 or Bphy_1468 or Bphy_1470 or Bphy_1719 or Bphy_1848 or Bphy_3759 or Bphy_3760 or Bphy_5354 or Bphy_6075 or Bphy_6076 or Bphy_7029 or Bphy_7030 or Bphy_7491 or Bphy_7509

20. (S)-malate:NAD+ oxidoreductase, EC 1.1.1.299, 1.1.1.37, 1.1.1.38
   H(+) + NADH(2-) + oxaloacetate ⇌ NAD(+) + (S)-malate  (intracellular)
   Genes: Bphy_4358 or MetaCyc_GI4Z_1345_MONOMER

21. (S)-malate hydro-lyase (fumarate-forming), EC 4.2.1.2
   H2O + fumarate(2-) ⇌ (S)-malate  (intracellular)
   Genes: Bphy_0795 or Bphy_1941 or MetaCyc_GI4Z_809_MONOMER

22. enzyme N6-(dihydrolipoyl)lysine:NAD+ oxidoreductase, EC 1.8.1.4
   H(+) + NADH(2-) + Enzyme N6-(lipoyl)lysine ⇌ dihydrolipoylprotein + NAD(+)  (intracellular)
   Genes: Bphy_1468 or Bphy_1719 or Bphy_5354 or Bphy_1720 or Bphy_1721 or Bphy_6318 or Bphy_1469 or Bphy_1470 or Bphy_1848 or Bphy_3758 or Bphy_3759 or Bphy_3760 or Bphy_6075 or Bphy_6076 or Bphy_6077 or Bphy_7029 or Bphy_7030 or Bphy_7031 or Bphy_7491 or Bphy_7509

23. ATP:oxaloacetate carboxy-lyase (transphosphorylating;phosphoenolpyruvate-forming), EC 4.1.1.49
   CO(2) + ADP + phosphoenolpyruvate ⇌ ATP + oxaloacetate  (intracellular)
   Genes: Bphy_0030 or Bphy_2180 or Bphy_5925

24. Succinate:ubiquinone oxidoreductase, EC 1.3.5.1
   succinate(2-) + Ubiquinone ⇌ Ubiquinol + fumarate(2-)  (intracellular)
   Genes: Bphy_4361 or Bphy_4362 or Bphy_4363 or Bphy_4364 or Bphy_5586 or Bphy_5587 or Bphy_5588 or Bphy_5589

25. Isocitrate:NADP+ oxidoreductase, EC 1.1.1.42
   H(+) + oxalatosuccinate(3-) + NADPH ⇌ NADP(+) + isocitrate(3-)  (intracellular)
   Genes: Bphy_0565 or Bphy_5456

26. isocitrate hydro-lyase (cis-aconitate-forming), EC 4.2.1.3
   H2O + cis-aconitate(3-) ⇌ isocitrate(3-)  (intracellular)
   Genes: Bphy_4352 or Bphy_5855 or Bphy_6708 or Bphy_6878

Genes: Bphy_1470, Bphy_1848, Bphy_3759, Bphy_3760, Bphy_6075, Bphy_6076, Bphy_7029, Bphy_7030, Bphy_7491, Bphy_7509, Bphy_2021, Bphy_2022, Bphy_2084, Bphy_3016, Bphy_5007, Bphy_1468, Bphy_1469, Bphy_1719, Bphy_3758, Bphy_5354, Bphy_6077, Bphy_7031, MetaCyc_GI4Z_5173_MONOMER, MetaCyc_GI4Z_6154_MONOMER, MetaCyc_GI4Z_7107_MONOMER, MetaCyc_GI4Z_3834_MONOMER, MetaCyc_GI4Z_1507_MONOMER, Bphy_1720, Bphy_1721, Bphy_6318, Bphy_0030, Bphy_2180, Bphy_5925, MetaCyc_GI4Z_31_MONOMER, Bphy_0443, Bphy_0444, Bphy_4692, Bphy_4693, Bphy_0565, Bphy_5456, MetaCyc_GI4Z_571_MONOMER, MetaCyc_GI4Z_5534_MONOMER, Bphy_0795, Bphy_1941, MetaCyc_GI4Z_809_MONOMER, Bphy_4352, Bphy_5855, Bphy_6708, Bphy_6878, MetaCyc_GI4Z_5934_MONOMER, MetaCyc_GI4Z_6956_MONOMER, MetaCyc_GI4Z_4426_MONOMER, MetaCyc_GI4Z_6786_MONOMER, Bphy_0550, Bphy_4366, Bphy_4826, Bphy_5205, Bphy_4357, Bphy_4946, MetaCyc_GI4Z_4900_MONOMER, MetaCyc_GI4Z_556_MONOMER, MetaCyc_GI4Z_4440_MONOMER, MetaCyc_GI4Z_5283_MONOMER, Bphy_4358, MetaCyc_GI4Z_1345_MONOMER, Bphy_4361, Bphy_4362, Bphy_4363, Bphy_4364, Bphy_5586, Bphy_5587, Bphy_5588, Bphy_5589, MetaCyc_GI4Z_2682_MONOMER

Subsystem: Citrate cycle (TCA cycle)